DNA replication - Clostridium felsineum DSM 793
KEGG pathway caun03030
Organism: Clostridium felsineum DSM 793 (Prokaryotes > Bacteria > Clostridia > Clostridium)
Genes are placed on KEGG's reference pathway by orthology. The organism may not use every step.
Class: Genetic Information Processing > Replication and repair

Genes
dinG_2 (CLAUR_016490): 3'-5' exonuclease DinG [K02342; EC 2.7.7.7]
dinG_3 (CLAUR_043890): 3'-5' exonuclease DinG [K02342; EC 2.7.7.7]
dnaE (CLAUR_020950): DNA polymerase III subunit alpha [K02337; EC 2.7.7.7]
polC (CLAUR_031520): DNA polymerase III PolC-type [K03763; EC 2.7.7.7]
CLAUR_026850: hypothetical protein [K02343; EC 2.7.7.7]
ruvB_2 (CLAUR_041840): Holliday junction ATP-dependent DNA helicase RuvB [K02343; EC 2.7.7.7]
CLAUR_024170: hypothetical protein [K02341; EC 2.7.7.7]
yqeN (CLAUR_011530): putative protein YqeN [K02340; EC 2.7.7.7]
dnaN_1 (CLAUR_028070): Beta sliding clamp [K02338; EC 2.7.7.7]
dnaN_2 (CLAUR_041910): Beta sliding clamp [K02338; EC 2.7.7.7]
dnaC (CLAUR_028330): Replicative DNA helicase [K02314; EC 5.6.2.3]
dnaG (CLAUR_011270): DNA primase [K02316; EC 2.7.7.101]
ssbB (CLAUR_014150): Single-stranded DNA-binding protein B [K03111]
CLAUR_028250: Single-stranded DNA-binding protein [K03111]
CLAUR_041890: Single-stranded DNA-binding protein [K03111]
CLAUR_043960: hypothetical protein [K03469; EC 3.1.26.4]
rnhB (CLAUR_007610): Ribonuclease HII [K03470; EC 3.1.26.4]
polA (CLAUR_012000): DNA polymerase I [K02335; EC 2.7.7.7]
ligA (CLAUR_041420): DNA ligase [K01972; EC 6.5.1.2]
